blankName (saracardoso/Metabolic_Models): Protein modification
Organism: Homo sapiens
8 reactions and 205 genes.

1. MAR07624, EC 3.2.2.19
   [protein]-omega-N-(ADP-D-ribosyl)-L-arginine + H2O => [protein]-L-arginine + ADP-ribose  (cytosol)
   Genes: ADPRH
   KEGG R07626; MetaNetX MNXR111228

2. MAR07622, EC 3.5.3.15
   [protein]-L-arginine + H2O => [protein]-L-citrulline + NH4+  (cytosol)
   Genes: PADI2 or PADI3 or PADI1 or PADI4 or PADI6
   KEGG R02621; MetaNetX MNXR107622 Closed in the default model.

3. MAR09735
   [protein]-L-citrulline + H2O => [protein] + citrulline  (cytosol) Closed in the default model.

4. MAR07282
   [protein] + asparagine => [protein]-L-asparagine + H2O  (cytosol)

5. MAR07621
   [protein] + arginine => [protein]-L-arginine + H2O  (cytosol)

6. MAR07626, EC 3.2.2.19
   H2O + N(omega)-(ADP-D-ribosyl)-L-arginine => ADP-ribose + arginine  (cytosol)
   Genes: ADPRH
   KEGG R01886; MetaNetX MNXR107218

7. MAR07617, EC 2.7.10.1, 2.7.10.2, 2.7.12.1, 2.7.12.2
   [protein]-L-tyrosine + ATP => [protein]-tyrosine-phosphate + ADP + H+  (cytosol)
   Genes: (ERBB2 and EGFR) or (MAP2K2 and MAP2K1) or (PTK2B and EPHA1 and LCK) or (FLT4 and KDR) or FGR or MATK or DYRK4 or BTK or FYN or CLK1 or INSRR or MUSK or MAP2K3 or EPHA3 or ROS1 or STYK1 or TNK2 or LTK or ERBB3 or MAP2K4 or TIE1 or FGFR2 or FGFR3 or TESK2 or EPHA8 or TXK or MAP2K7 or FGFR1 or EPHA6 or TYRO3 or JAK2 or ABL1 or PTK6 or HCK or BMX or FLT1 or CSK or DYRK1B or TYK2 or JAK3 or MET or EPHB6 or TESK1 or MAP2K6 or FRK or PTK7 or TTK or CLK4 or ITK or PDGFRB or ZAP70 or EPHA4 or TEK or FLT3 or SRMS or DYRK2 or EPHB2 or PDGFRA or EPHA7 or TEC or BLK or MAP2K5 or IGF1R or NTRK3 or LMTK3 or EPHA2 or ABL2 or DYRK3 or EPHA5 or NTRK2 or FER or MERTK or EPHB1 or KIT or DYRK1A or FGFR4 or JAK1 or DDR2 or RYK or MST1R or LMTK2 or SYK or RET or AXL or SPRYD3 or PBK or ROR2 or PTK2 or ALK or INSR or PEAK1 or TNK1 or YES1 or CLK2 or ERBB4 or CLK3 or FES or CSF1R or EPHB3 or EPHA10 or ROR1 or EPHB4 or SRC or NTRK1 or DDR1 or INSL3 or LYN or PRAG1
   KEGG R02584; MetaNetX MNXR107595 Closed in the default model.

8. MAR07618, EC 3.1.3.48
   [protein]-tyrosine-phosphate + H2O => [protein]-L-tyrosine + Pi  (cytosol)
   Genes: PTPRN or PTPRU or EYA2 or PTPN3 or PTPN21 or PTPN18 or PTPN23 or CDC14A or DUSP13B or PTPRH or PTPRC or CDC14B or DUSP12 or SSH1 or PTPN4 or MTMR3 or CDKN3 or CDC25B or EYA1 or PTPRS or PTPRZ1 or DUSP3 or PTPMT1 or PTPN5 or DUSP16 or PTPN6 or PTP4A1 or EYA4 or EPM2A or DUSP22 or DNAJC6 or DUSP1 or DUSP4 or PTPRB or PTPN12 or STYXL1 or DUSP9 or PTPRE or PTPRA or DUSP26 or PTPN22 or DUSP5 or DUSP6 or SSH2 or PTPRF or DUSP10 or ACP1 or PTPN7 or DUSP11 or PTPRG or PTPRJ or DUSP15 or PTPRO or PTPN14 or PTPRK or PTPRR or PTPRD or PTPRN2 or DUSP2 or PTPDC1 or EYA3 or CDC25C or DUSP23 or DUSP19 or PTPN13 or CDC25A or DUSP7 or DUSP18 or PTPN9 or FRMPD2 or SSH3 or PTPRM or PTPN2 or PTPN11 or PTP4A2 or PTP4A3 or DUSP8 or DUSP28 or DUSP29 or DUSP21 or PTPRT or PTPN1 or STYXL2 or CHMP4A or TPTE or DUSP14
   KEGG R02585; MetaNetX MNXR107596 Closed in the default model.

Genes: ERBB2, EGFR, MAP2K2, MAP2K1, PTK2B, EPHA1, LCK, FLT4, KDR, FGR, MATK, DYRK4, BTK, FYN, CLK1, INSRR, MUSK, MAP2K3, EPHA3, ROS1, STYK1, TNK2, LTK, ERBB3, MAP2K4, TIE1, FGFR2, FGFR3, TESK2, EPHA8, TXK, MAP2K7, FGFR1, EPHA6, TYRO3, JAK2, ABL1, PTK6, HCK, BMX, FLT1, CSK, DYRK1B, TYK2, JAK3, MET, EPHB6, TESK1, MAP2K6, FRK, PTK7, TTK, CLK4, ITK, PDGFRB, ZAP70, EPHA4, TEK, FLT3, SRMS, DYRK2, EPHB2, PDGFRA, EPHA7, TEC, BLK, MAP2K5, IGF1R, NTRK3, LMTK3, EPHA2, ABL2, DYRK3, EPHA5, NTRK2, FER, MERTK, EPHB1, KIT, DYRK1A, FGFR4, JAK1, DDR2, RYK, MST1R, LMTK2, SYK, RET, AXL, SPRYD3, PBK, ROR2, PTK2, ALK, INSR, PEAK1, TNK1, YES1, CLK2, ERBB4, CLK3, FES, CSF1R, EPHB3, EPHA10, ROR1, EPHB4, SRC, NTRK1, DDR1, INSL3, LYN, PRAG1, PTPRN, PTPRU, EYA2, PTPN3, PTPN21, PTPN18, PTPN23, CDC14A, DUSP13B, PTPRH, PTPRC, CDC14B, DUSP12, SSH1, PTPN4, MTMR3, CDKN3, CDC25B, EYA1, PTPRS, PTPRZ1, DUSP3, PTPMT1, PTPN5, DUSP16, PTPN6, PTP4A1, EYA4, EPM2A, DUSP22, DNAJC6, DUSP1, DUSP4, PTPRB, PTPN12, STYXL1, DUSP9, PTPRE, PTPRA, DUSP26, PTPN22, DUSP5, DUSP6, SSH2, PTPRF, DUSP10, ACP1, PTPN7, DUSP11, PTPRG, PTPRJ, DUSP15, PTPRO, PTPN14, PTPRK, PTPRR, PTPRD, PTPRN2, DUSP2, PTPDC1, EYA3, CDC25C, DUSP23, DUSP19, PTPN13, CDC25A, DUSP7, DUSP18, PTPN9, FRMPD2, SSH3, PTPRM, PTPN2, PTPN11, PTP4A2, PTP4A3, DUSP8, DUSP28, DUSP29, DUSP21, PTPRT, PTPN1, STYXL2, CHMP4A, TPTE, DUSP14, PADI2, PADI3, PADI1, PADI4, PADI6, ADPRH